NAD salvage pathway I (PNC VI cycle) in an organism or community that the file does not name
Subsystem of ec042 (PaulineGHG/aucomana), a genome-scale metabolic model of an organism or community that the file does not name. It holds 6 reactions and 6 genes.

reaction | equation | compartment | EC | gene rule | PMID
NADPYROPHOSPHAT-RXN: NADH pyrophosphatase | NAD+ + H2O → AMP + β-nicotinamide D-ribonucleotide + 2 H+ | cytosol | - | EC042_4363 | -
NICOTINAMID-RXN: pyrazinamidase/nicotinamidase | nicotinamide + H2O → ammonium + nicotinate | cytosol | - | (EC042_1934) or (EC042_1086) | -
NICOTINATEPRIBOSYLTRANS-RXN: nicotinate phosphoribosyltransferase | nicotinate + ATP + 5-phospho-α-D-ribose 1-diphosphate + H2O → diphosphate + ADP + phosphate + β-nicotinate D-ribonucleotide | cytosol | - | EC042_1022 | -
NICONUCADENYLYLTRAN-RXN: nicotinate-nucleotide adenylyltransferase | β-nicotinate D-ribonucleotide + ATP + H+ → nicotinate adenine dinucleotide + diphosphate | cytosol | - | EC042_0674 | -
NAD-SYNTH-GLN-RXN: NH3-dependent NAD(+) synthetase | ATP + L-glutamine + nicotinate adenine dinucleotide + H2O → H+ + L-glutamate + AMP + diphosphate + NAD+ | cytosol | - | EC042_1905 | -
NAD-SYNTH-NH3-RXN: NH3-dependent NAD(+) synthetase | nicotinate adenine dinucleotide + ammonium + ATP → H+ + AMP + diphosphate + NAD+ | cytosol | - | EC042_1905 | -

Genes: EC042_1905, EC042_4363, EC042_0674, EC042_1934, EC042_1086, EC042_1022